One subsystem of AGORA2 Enterococcus faecalis B16457, a genome-scale metabolic model of Enterococcus faecalis B16457, version 2.01: 4 reactions and 4 genes.

- L-cysteinylglycine + H2O → L-cysteine + Glycine in the cytosol. Alanyl Aminopeptidase (Cys-Gly) (EC 3.4.11.1, 3.4.11.2, 3.4.11.23, 3.4.13.-, 3.4.13.18), encoded by Q95_RS08430 or Q95_RS13915. Rhea 28786; KEGG R00899; MetaNetX MNXR95828.
- ATP + L-cysteine + L-glutamate → ADP + gamma-L-Glutamyl-L-cysteine + H+ + phosphate in the cytosol. Gamma-Glutamylcysteine Synthetase (EC 6.3.2.2), encoded by Q95_RS04420. Rhea 13288; KEGG R00894; MetaNetX MNXR100074.
- ATP + gamma-L-Glutamyl-L-cysteine + Glycine → ADP + Reduced glutathione + H+ + phosphate in the cytosol. Glutathione Synthetase (EC 6.3.2.3), encoded by Q95_RS04420. Rhea 13560; KEGG R00497; MetaNetX MNXR100450.
- 2 Reduced glutathione + NADP+ ⇌ Oxidized glutathione + H+ + NADPH in the cytosol. glutathione disulfide reductase (EC 1.8.1.7), encoded by Q95_RS03705. MetaNetX MNXR2826.

Subsystem: Glutathione metabolism